SRR9222241.asm1 (Gibbons-Lab/2021_microbiome_course_data): Lysine biosynthesis
Organism: an organism or community that the file does not name
4 reactions and 5 genes.
The model file names no subsystems; reactions are grouped by the subsystem or pathway that their identifiers have in BiGG, VMH, KEGG or MetaCyc, so a group may be only a fragment of its pathway.

1. Dihydrodipicolinate reductase (NADH) reversible (DHDPRx_r), EC 1.3.1.26
   2,3-Dihydrodipicolinate + H+ + NADH => NAD+ + 2,3,4,5-Tetrahydrodipicolinate  (cytosol)
   Genes: k79_113_14

2. L-2,3,4,5-tetrahydrodipicolinate N2-acetyltransferase (THPAT), EC 2.3.1.-, 2.3.1.89
   Acetyl-CoA + H2O + 2,3,4,5-Tetrahydrodipicolinate <=> CoA + N-Acetyl-L-2-amino-6-oxopimelate  (cytosol)
   Genes: k79_113_13

3. E N-acetyl-L,L-diaminopimelate aminotransferase (ADAPAT), EC 2.6.1.-
   L-Glutamate + N-Acetyl-L-2-amino-6-oxopimelate <=> 2-Oxoglutarate + N6-Acetyl-LL-2,6-diaminoheptanedioate  (cytosol)
   Genes: k79_100_16

4. N-acetyl-L,L-diaminopimelate deacetylase (DAPDA), EC 3.5.1.47
   H2O + N6-Acetyl-LL-2,6-diaminoheptanedioate <=> LL-2,6-Diaminoheptanedioate + Acetate  (cytosol)
   Genes: k79_83_93 or k79_88_3